AGORA2 Escherichia coli Envira 8 11: Flavonoid, isoflavonoid, and polyphenol metabolism
Organism: Escherichia coli Envira 8 11
24 reactions and 22 genes.

- S-Adenosyl-L-methionine + zymosterol <-> S-Adenosyl-L-homocysteine + Fecosterol + H+ in the cytosol. S-Adenosyl-L-methionine:zymosterol C-methyltransferase, encoded by ECENVIRA811_RS18620 or WP_000816232.1.
- S-Adenosyl-L-methionine + Cycloartenol <-> 24-Methylenecycloartanol + S-Adenosyl-L-homocysteine + H+ in the cytosol. S-Adenosyl-L-methionine: Cycloartenol Methyltransferase, encoded by WP_000816232.1 or ECENVIRA811_RS18620.
- Protein N6,N6-dimethyl-L-lysine + S-Adenosyl-L-methionine <-> Protein N6,N6,N6-trimethyl-L-lysine + S-Adenosyl-L-homocysteine in the cytosol. S-Adenosyl-L-methionine:cytochrome-c-L-lysine N6-methyltransferase, encoded by ECENVIRA811_RS15080.
- S-Adenosyl-L-methionine + Calmodulin L-lysine <-> S-Adenosyl-L-homocysteine + Calmodulin N6-methyl-L-lysine + H+ in the cytosol. S-Adenosyl-L-methionine:calmodulin-L-lysine N6-methyltransferase, encoded by ECENVIRA811_RS15080.
- 16-Methoxy-2,3-dihydro-3-hydroxytabersonine + S-Adenosyl-L-methionine <-> S-Adenosyl-L-homocysteine + Deacetoxyvindoline + H+ in the cytosol. S-adenosyl-L-methionine:16-methoxy-2,3-dihydro-3-hydroxytabersonine N-methyltransferase, encoded by ECENVIRA811_RS02955 or WP_000805455.1.
- S-Adenosyl-L-methionine + Apigenin <-> Acacetin + S-Adenosyl-L-homocysteine + H+ in the cytosol. S-Adenosyl-L-methionine:5,7,4-trihydroxyflavone 4-O-methyltransferase, encoded by WP_000098911.1 or ECENVIRA811_RS12065.
- Caffeoyl-CoA + Pelargonidin 3,5-di-beta-D-glucoside <-> CoA + H+ + Pelargonidin 3-glucoside 5-caffeoylglucoside in the cytosol. hydroxycinnamoyl-CoA:anthocyanidin 3,5-diglucoside 5-O-glucoside-6-O-hydroxycinnamoyltransferase, encoded by ECENVIRA811_RS24275.
- Caffeoyl-CoA + Delphinidin 3,5-diglucoside <-> CoA + Delphinidin 3-glucoside 5-caffoyl-glucoside + H+ in the cytosol. hydroxycinnamoyl-CoA:anthocyanidin 3,5-diglucoside 5-O-glucoside-6-O-hydroxycinnamoyltransferase, encoded by ECENVIRA811_RS24275.
- 4-coumaroyl-CoA(4-) + Pelargonidin 3,5-di-beta-D-glucoside <-> Pelargonidin 3-O-beta-D-glucoside 5-O-(6-coumaroyl-beta-D-glucoside) + CoA in the cytosol. hydroxycinnamoyl-CoA:anthocyanidin 3,5-diglucoside 5-O-glucoside-6-O-hydroxycinnamoyltransferase, encoded by ECENVIRA811_RS24275.
- 4-coumaroyl-CoA(4-) + Delphinidin 3,5-diglucoside <-> Delphinidin 3-O-beta-D-glucoside 5-O-(6-coumaroyl-beta-D-glucoside) + CoA in the cytosol. hydroxycinnamoyl-CoA:anthocyanidin 3,5-diglucoside 5-O-glucoside-6-O-hydroxycinnamoyltransferase, encoded by ECENVIRA811_RS24275.
- Caffeoyl-CoA + Cyanin <-> Cyanidin 3-glucoside 5-caffeoylglucoside + CoA + H+ in the cytosol. hydroxycinnamoyl-CoA:anthocyanidin 3,5-diglucoside 5-O-glucoside-6-O-hydroxycinnamoyltransferase, encoded by ECENVIRA811_RS24275.
- 4-coumaroyl-CoA(4-) + Cyanin <-> Cyanidin 3-O-beta-D-glucoside 5-O-(6-coumaroyl-beta-D-glucoside) + CoA in the cytosol. hydroxycinnamoyl-CoA:anthocyanidin 3,5-diglucoside 5-O-glucoside-6-O-hydroxycinnamoyltransferase, encoded by ECENVIRA811_RS24275.
- Kievitone hydrate <-> H2O + Kievitone in the cytosol. Kievitone-hydrate hydro-lyase, encoded by ECENVIRA811_RS09865.
- 4-Methylumbelliferyl acetate + H2O <-> Acetate + H+ + Hymecromone in the cytosol. 4-Methylumbelliferyl-acetate acylhydrolase, encoded by WP_000801832.1 or ECENVIRA811_RS04905.
- anthranilate + Malonyl-CoA <-> CoA + N-Malonylanthranilate in the cytosol. Malonyl-CoA:anthranilate N-malonyltransferase, encoded by ECENVIRA811_RS03110 or WP_001186650.1.
- NAD+ + (R)-Mandelate <-> Benzoylformate + H+ + NADH in the cytosol. (R)-mandelate:NAD+ 2-oxidoreductase, encoded by ECENVIRA811_RS22480 or WP_001289162.1 or WP_000799956.1.
- O2 + Quercetin <-> 2-Protocatechoylphloroglucinolcarboxylate + carbon monoxide in the cytosol. quercetin:oxygen 2,3-oxidoreductase (decyclizing), encoded by WP_000639802.1.
- H2O + NAD+ + (R)-(+)-Citronellal <-> Citronellate + 2 H+ + NADH in the cytosol. (R)-(+)-Citronellal:NAD+ Oxidoreductase, encoded by WP_000799956.1 or ECENVIRA811_RS22480 or WP_001289162.1.
- H2O + NAD+ + (S)-3,7-Dimethyloct-6-enal <-> Citronellate + 2 H+ + NADH in the cytosol. (S)-(-)-Citronellal:NAD+ Oxidoreductase, encoded by WP_000799956.1 or ECENVIRA811_RS22480 or WP_001289162.1.
- NADP+ + Thiomorpholine 3-carboxylate <-> 3,4-Dehydrothiomorpholine-3-carboxylate + H+ + NADPH in the cytosol. thiomorpholine-3-carboxylate:NADP+ 5,6-oxidoreductase, encoded by ECENVIRA811_RS07585 or WP_001028095.1.
- NAD+ + Thiomorpholine 3-carboxylate <-> 3,4-Dehydrothiomorpholine-3-carboxylate + H+ + NADH in the cytosol. thiomorpholine-3-carboxylate:NAD+ 5,6-oxidoreductase, encoded by WP_001028095.1 or ECENVIRA811_RS07585.
- Gibberellin 3 + UDPglucose <-> Gibberellin 2-O-beta-D-glucoside + H+ + UDP in the cytosol. UDPglucose:gibberellin 2-O-beta-D-glucosyltransferase, encoded by WP_001757739.1.
- Violaxanthin <-> Neoxanthin in the cytosol. violaxanthin-neoxanthin isomerase (epoxide-opening), encoded by ECENVIRA811_RS02220 or ECENVIRA811_RS06200.
- 9-cis-Neoxanthin <-> 9-cis-Violaxanthin in the cytosol. violaxanthin-neoxanthin isomerase (epoxide-opening), encoded by ECENVIRA811_RS06200 or ECENVIRA811_RS02220.